Path2Models BMID000000141490: Vitamin B6 metabolism
Organism: Metallosphaera sedula (strain ATCC 51363 / DSM 5348)
2 reactions and 4 genes.
The model assigns no subsystems; reactions are grouped by the KEGG pathway of their KEGG reaction, so a group may be only a fragment of its pathway. Arrows are two-way because the pipeline did not curate directions.

- H(+) + pyridoxal 5'-phosphate + 3 H2O + L-glutamate + phosphate <=> D-ribulose 5-phosphate(2-) + L-glutamine zwitterion + D-glyceraldehyde 3-phosphate in the intracellular. Pyridoxal 5-phosphate synthase (EC 4.3.3.6), encoded by pdxT [Msed_1924] or pdxS [Msed_1923].
- H2O + 4-(phosphonooxy)-L-threonine <=> 4-hydroxy-L-threonine + phosphate in the intracellular. O-Phospho-4-hydroxy-L-threonine phospho-lyase (adding water) (EC 4.2.3.1), encoded by MSED_RS07095 [Msed_1400] or thrC [Msed_1698].